One subsystem of EMBL GEMs Helicobacter winghamensis ATCC BAA 430, a genome-scale metabolic model of Helicobacter winghamensis ATCC BAA 430: 10 reactions and 5 genes.
The model file names no subsystems; reactions are grouped by the subsystem or pathway that their identifiers have in BiGG, VMH, KEGG or MetaCyc, so a group may be only a fragment of its pathway.

- 7,8-Dihydrofolate + Nicotinamide adenine dinucleotide phosphate <=> Nicotinamide adenine dinucleotide phosphate - reduced + Folate in the cytosol. Dihydrofolate reductase, no gene assigned.
- Glycolaldehyde + H2O + Nicotinamide adenine dinucleotide => Glycolate + 2 H+ + Nicotinamide adenine dinucleotide - reduced in the cytosol. Glycolaldehyde dehydrogenase (EC 1.2.1.21), no gene assigned.
- ATP + 2 Amino 4 hydroxy 6 hydroxymethyl 7 8 dihydropteridine => AMP + H+ + 2 Amino 4 hydroxy 6 hydroxymethyl 7 8 dihydropteridine diphosphate in the cytosol. 2-amino-4-hydroxy-6-hydroxymethyldihydropteridine diphosphokinase, encoded by WP_006802226.1.
- 4-Aminobenzoate + 2 Amino 4 hydroxy 6 hydroxymethyl 7 8 dihydropteridine diphosphate => Dihydropteroate + Diphosphate in the cytosol. Dihydropteroate synthase (EC 2.5.1.15), encoded by WP_006801831.1.
- 5,10-Methylenetetrahydrofolate + Nicotinamide adenine dinucleotide phosphate <=> 5,10-Methenyltetrahydrofolate + Nicotinamide adenine dinucleotide phosphate - reduced in the cytosol. Methylenetetrahydrofolate dehydrogenase (NADP) (EC 1.5.1.5), encoded by WP_040498830.1.
- H2O + 5,10-Methenyltetrahydrofolate <=> 10-Formyltetrahydrofolate + H+ in the cytosol. Methenyltetrahydrofolate cyclohydrolase (EC 3.5.4.9), encoded by WP_040498830.1.
- 10-Formyltetrahydrofolate + H2O => Formate + H+ + 5,6,7,8-Tetrahydrofolate in the cytosol. Formyltetrahydrofolate deformylase (EC 3.5.1.10), encoded by WP_006803183.1.
- ATP + Formate + 5,6,7,8-Tetrahydrofolate => 10-Formyltetrahydrofolate + ADP + Phosphate in the cytosol. Formate-tetrahydrofolate ligase (EC 6.3.4.3), encoded by WP_040498830.1.
- 5,10-Methylenetetrahydrofolate + Nicotinamide adenine dinucleotide => 5,10-Methenyltetrahydrofolate + Nicotinamide adenine dinucleotide - reduced in the cytosol. Methylenetetrahydrofolate dehydrogenase  NAD (EC 1.5.1.15), encoded by WP_040498830.1.
- 2 H+ + 5,10-Methylenetetrahydrofolate + Nicotinamide adenine dinucleotide phosphate - reduced => 5-Methyltetrahydrofolate + Nicotinamide adenine dinucleotide phosphate in the cytosol. 5 10 methylenetetrahydrofolatereductase  NADPH (EC 1.5.1.20), encoded by WP_006802423.1.

Genes: WP_006801831.1, WP_006803183.1, WP_040498830.1, WP_006802226.1, WP_006802423.1

Subsystem: Folate Metabolism